A KEGG organism pathway
Organism: Arthrobacter sp. QXT-31 (Prokaryotes > Bacteria > Actinomycetota > Arthrobacter)
The steps and any description are KEGG's general ones. This genome's genes are matched to them by orthology.

Reactions
  L-Methionine => S-Adenosyl-L-methionine. Orthophosphate + Diphosphate + S-Adenosyl-L-methionine <=> ATP + L-Methionine + H2O (R00177, EC 2.5.1.6). Catalysed by S-adenosylmethionine synthetase: BWQ92_20585.
  cis-beta-D-Glucosyl-2-hydroxycinnamate => cis-2-Hydroxycinnamate. cis-beta-D-Glucosyl-2-hydroxycinnamate + H2O <=> cis-2-Hydroxycinnamate + D-Glucose (R04998, EC 3.2.1.21). Catalysed by beta-glucosidase: BWQ92_13795, BWQ92_16500.

This pathway is Biosynthesis of various plant secondary metabolites - Arthrobacter sp. QXT-31.
KEGG pathway arq00999
Class: Metabolism > Biosynthesis of other secondary metabolites
